Escherichia_coli_K12_SEED_model (yw595/SEED): Lysine biosynthesis
Organism: Escherichia coli K-12
8 reactions and 8 genes.
The model file names no subsystems; reactions are grouped by the subsystem or pathway that their identifiers have in BiGG, VMH, KEGG or MetaCyc, so a group may be only a fragment of its pathway.

1. 2,3,4,5-Tetrahydrodipicolinate:NADP+ oxidoreductase, EC 1.3.1.26
   NADP + tetrahydrodipicolinate <=> NADPH + H+ + Dihydrodipicolinate  (cytosol)
   Genes: dapB

2. N-Succinyl-LL-2,6-diaminoheptanedioate amidohydrolase, EC 3.5.1.18
   H2O + N-Succinyl-L-2,6-diaminopimelate <=> Succinate + LL-2,6-Diaminopimelate  (cytosol)
   Genes: dapE

3. LL-2,6-Diaminoheptanedioate 2-epimerase, EC 5.1.1.7
   LL-2,6-Diaminopimelate <=> meso-2,6-Diaminopimelate  (cytosol)
   Genes: dapF

4. meso-2,6-Diaminoheptanedioate carboxy-lyase, EC 4.1.1.20
   H+ + meso-2,6-Diaminopimelate => CO2 + L-Lysine  (cytosol)
   Genes: lysA

5. UDP-N-acetylmuramoyl-L-alanyl-D-glutamate:meso-2,6-, EC 6.3.2.13
   ATP + meso-2,6-Diaminopimelate + UDP-N-acetylmuramoyl-L-alanyl-D-glutamate => ADP + Phosphate + H+ + UDP-N-acetylmuramoyl-L-alanyl-D-gamma-glutamyl-meso-2-6-diaminopimelate  (cytosol)
   Genes: murE

6. UDP-N-acetylmuramoyl-L-alanyl-D-glutamyl-meso-2,6-, EC 6.3.2.15
   ATP + Ala-Ala + UDP-N-acetylmuramoyl-L-alanyl-D-gamma-glutamyl-meso-2-6-diaminopimelate => ADP + Phosphate + H+ + UDP-N-acetylmuramoyl-L-alanyl-D-glutamyl-6-carboxy-L-lysyl-D-alanyl- D-alanine  (cytosol)
   Genes: murF

7. N-Succinyl-L-2,6-diaminoheptanedioate:2-ocoglytarate, EC 2.6.1.17
   2-Oxoglutarate + N-Succinyl-L-2,6-diaminopimelate <=> L-Glutamate + N-Succinyl-L-2-amino-6-oxopimelate  (cytosol)
   Genes: argD

8. Succinyl-CoA:2,3,4,5-tetrahydropyridine-2,6-dicarboxylate, EC 2.3.1.117
   H2O + Succinyl-CoA + tetrahydrodipicolinate <=> CoA + N-Succinyl-L-2-amino-6-oxopimelate  (cytosol)
   Genes: dapD

Genes: lysA, dapF, dapB, dapE, argD, dapD, murE, murF